Organism: Bos taurus
Category: Metabolic
Propagated by homology from PW020545

Description
A triglyceride (TG, triacylglycerol, TAG, or triacylglyceride) is an ester derived from glycerol and three fatty acids. Triglycerides are the main constituents of body fat in humans and other animals, as well as vegetable fat. They are also present in the blood to enable the bidirectional transference of adipose fat and blood glucose from the liver, and are a major component of human skin oils. (Wikipedia) De novo biosynthesis of triglycerides is also known as the phosphatidic acid pathway, and it is mainly associated with the liver and adipose tissue. All membrane-localized enzymes are coloured dark green in the image. First, dihydroxyacetone phosphate (or glycerone phosphate) from glycolysis is used by the cytosolic enzyme glycerol-3-phosphate dehydrogenase [NAD(+)] to synthesize sn-glycerol 3-phosphate. Second, the mitochondrial outer membrane enzyme glycerol-3-phosphate acyltransferase esterifies an acyl-group to the sn-1 position of sn-glycerol 3-phosphate to form 1-acyl-sn-glycerol 3-phosphate (lysophosphatidic acid or LPA). The next three steps are localized to the endoplasmic reticulum membrane. The enzyme 1-acyl-sn-glycerol-3-phosphate acyltransferase converts LPA into phosphatidic acid (1,2-diacyl-sn-glycerol 3-phosphate) by esterifying an acyl-group to the sn-2 position of the glycerol backbone. Next, magnesium-dependent phosphatidate phosphatase catalyzes the conversion of phosphatidic acid into diacylglycerol. Last, the enzyme diacylglycerol O-acyltransferase synthesizes triacylglycerol from diacylglycerol and a fatty acyl-CoA.

Reactions among these elements
1. Dihydroxyacetone phosphate + NADH => Glycerol 3-phosphate + NAD; catalysed by Glycerol-3-phosphate dehydrogenase [NAD(+)], cytoplasmic (GPD1)
2. Docosanoyl-CoA + Glycerol 3-phosphate => Coenzyme A + LysoPA(22:0/0:0); catalysed by Glycerol-3-phosphate acyltransferase (GNPAT)
3. LysoPA(22:0/0:0) + Palmitoleyl-CoA => Coenzyme A + PA(22:0/16:1(9Z)); catalysed by 1-Acyl-sn-glycerol-3-phosphate acyltransferase
4. PA(22:0/16:1(9Z)) + Water => DG(22:0/16:1(9Z)/0:0) + Phosphate; catalysed by Phosphatidate phosphatase
5. DG(22:0/16:1(9Z)/0:0) + α-Linolenoyl-CoA => TG(22:0/16:1(9Z)/18:3(9Z,12Z,15Z)) + Coenzyme A; catalysed by Diacylglycerol O-acyltransferase

Proteins
Glycerol-3-phosphate dehydrogenase [NAD(+)], cytoplasmic (GPD1, Q5EA88)

Metabolites
Coenzyme A; DG(22:0/16:1(9Z)/0:0); Dihydroxyacetone phosphate; Docosanoyl-CoA; Glycerol 3-phosphate; Hydrogen Ion; LysoPA(22:0/0:0); NAD; NADH; PA(22:0/16:1(9Z)); Palmitoleyl-CoA; Phosphate; TG(22:0/16:1(9Z)/18:3(9Z,12Z,15Z)); Water; α-Linolenoyl-CoA

Pathway: De Novo Triacylglycerol Biosynthesis TG(22:0/16:1(9Z)/18:3(9Z,12Z,15Z)) (PW154901)